AGORA2 Escherichia coli KTE212: Fatty acid oxidation
Organism: Escherichia coli KTE212
21 reactions and 22 genes.

reaction | equation | compartment | EC | gene rule | PMID
acetyl-CoA C-acyltransferase (butanoyl-CoA) (r) | Acetyl-CoA + Butanoyl-CoA <=> 3-Oxohexanoyl-CoA + CoA | cytosol | 2.3.1.16 | (A15Y_RS10150 or WP_001543992.1 or A15Y_RS09575 or WP_000438725.1 or A15Y_RS02370) or (A15Y_RS02370 or WP_000786547.1 or A15Y_RS07320 or WP_000656029.1 or A15Y_RS10150 or A15Y_RS09575) | -
acetyl-CoA C-acyltransferase (hexanoyl-CoA) (r) | Acetyl-CoA + Hexanoyl-CoA (n-C6:0CoA) <=> 3-Oxooctanoyl-CoA + CoA | cytosol | 2.3.1.16 | WP_001543992.1 or A15Y_RS09575 or A15Y_RS10150 or WP_000438725.1 or A15Y_RS02370 | -
acetyl-CoA C-acyltransferase (octanoyl-CoA) (r) | Acetyl-CoA + Octanoyl-CoA (n-C8:0CoA) <=> 3-Oxodecanoyl-CoA + CoA | cytosol | 2.3.1.16 | WP_001543992.1 or A15Y_RS09575 or A15Y_RS10150 or WP_000438725.1 or A15Y_RS02370 | -
acetyl-CoA C-acyltransferase (decanoyl-CoA) (r) | Acetyl-CoA + Decanoyl-CoA (n-C10:0CoA) <=> 3-Oxododecanoyl-CoA + CoA | cytosol | 2.3.1.16 | WP_000438725.1 or A15Y_RS02370 or WP_001543992.1 or A15Y_RS10150 or A15Y_RS09575 | -
acetyl-CoA C-acyltransferase (dodecanoyl-CoA) (r) | Acetyl-CoA + Dodecanoyl-CoA (n-C12:0CoA) <=> 3-Oxotetradecanoyl-CoA + CoA | cytosol | 2.3.1.16 | WP_001543992.1 or A15Y_RS09575 or A15Y_RS10150 or A15Y_RS02370 or WP_000438725.1 | -
acetyl-CoA C-acyltransferase (tetradecanoyl-CoA) (r) | Acetyl-CoA + Tetradecanoyl-CoA (n-C14:0CoA) <=> 3-oxopalmitoyl-CoA(4-) + CoA | cytosol | 2.3.1.16 | A15Y_RS02370 or WP_000438725.1 or A15Y_RS09575 or WP_001543992.1 or A15Y_RS10150 | -
O-Acylcarnitine acylhydrolase | H2O + O-Acylcarnitine <=> R total + L-Carnitine + H+ | cytosol | - | WP_000815435.1 or A15Y_RS17710 | -
crotonobetainyl-CoA: carnitine CoA transferase | L-Carnitine + crotonobetainyl-CoA <=> L-Carnitinyl-CoA + crotonobetaine | cytosol | 2.8.3.21 | A15Y_RS21515 | -
Butyrobetainyl-CoA conversion to crotonobetainyl-CoA | gamma-butyrobetainyl-CoA + NAD+ <=> crotonobetainyl-CoA + H+ + NADH | cytosol | - | - | -
Acylcoa Hydrolase, Cis, Cis-11, 14-Eicosadienoyl Coenzyme A | cis,cis-11,14-eicosadienoyl-CoA + H2O => CoA + Cis,Cis-11,14-Eicosadienoic Acid + H+ | cytosol | - | A15Y_RS10500 or A15Y_RS19530 | -
(13Z,16Z)-Docosadi-13,16-enoyl-CoA hydrolase | (13Z,16Z)-Docosadi-13,16-enoyl-CoA + H2O <=> CoA + 13,16-Docosadienoic acid + 2 H+ | cytosol | - | A15Y_RS10500 or A15Y_RS19530 | -
fatty-acyl-ACP hydrolase | H2O + Octanoyl-ACP (n-C8:0ACP) => acyl carrier protein + H+ + octanoate (n-C8:0) | cytosol | 3.1.2.21 | A15Y_RS19530 or A15Y_RS10500 | -
Acetyl Coenzyme A Acp Transacylase | acyl carrier protein + Acetyl-CoA <=> Acetyl-ACP + CoA | cytosol | 2.3.1.38 | A15Y_RS16135 and A15Y_RS16115 | -
fatty-acyl-ACP hydrolase | Decanoyl-ACP (n-C10:0ACP) + H2O <=> acyl carrier protein + caprate + H+ | cytosol | - | A15Y_RS10500 or A15Y_RS19530 | -
Malonyl Coenzyme A-Acp Transacylase | acyl carrier protein + Malonyl-CoA <=> CoA + Malonyl-[acyl-carrier protein] | cytosol | 2.3.1.85 | WP_000191374.1 or A15Y_RS16130 | -
(3S)-3-Hydroxyacyl-CoA:NAD+ oxidoreductase | (S)-3-Hydroxyacyl-CoA + NAD+ <=> 3-Oxoacyl-CoA + H+ + NADH | cytosol | - | A15Y_RS02365 or A15Y_RS09580 | -
Palmitoyl Coenzyme A Hydrolase | clupanodonyl CoA + H2O => clupanodonic acid + CoA + H+ | cytosol | 3.1.2.2 | A15Y_RS19530 or A15Y_RS10500 | -
Palmitoyl Coenzyme A Hydrolase | 11Z,14Z,17Z-Eicosatrienoyl Coenzyme A + H2O => 11,14,17-Eicosatrienoic acid + CoA + H+ | cytosol | 3.1.2.2 | A15Y_RS19530 or A15Y_RS10500 | -
Palmitoyl Coenzyme A Hydrolase | adrenyl coenzyme A + H2O => adrenic acid + CoA + H+ | cytosol | 3.1.2.2 | A15Y_RS19530 or A15Y_RS10500 | -
Palmitoyl-CoA:retinol O-acyltransferase | O2 + Palmitoyl-CoA (n-C16:0CoA) + All-trans-Retinol => Retinyl Palmitate + CoA + H2O | cytosol | - | A15Y_RS09790 or WP_000086722.1 | -
(5-Glutamyl)-Peptide:Amino-Acid 5-Glutamyltransferase Arachidonic Acid Metabolism | H2O + leukotriene C4(2-) <=> L-glutamate + Leukotriene D4 | cytosol | 3.4.19.14 | WP_000513761.1 | -

Genes: A15Y_RS10150, WP_001543992.1, A15Y_RS09575, WP_000438725.1, A15Y_RS02370, WP_000786547.1, A15Y_RS07320, WP_000656029.1, WP_000815435.1, A15Y_RS17710, A15Y_RS16135, A15Y_RS16115, A15Y_RS10500, A15Y_RS19530, A15Y_RS21515, A15Y_RS02365, A15Y_RS09580, WP_000191374.1, A15Y_RS16130, A15Y_RS09790, WP_000086722.1, WP_000513761.1